Vancomycin resistance - Chlamydia trachomatis L2b/LST
KEGG pathway ctrl01502
Organism: Chlamydia trachomatis L2b/LST (Prokaryotes > Bacteria > Chlamydiota > Chlamydia)
Projected from a reference pathway through KEGG orthologs, so not all of it need apply to this organism.
Class: Human Diseases > Drug resistance: antimicrobial

Genes:
L2BLST_00810: bifunctional D-alanyl-alanine synthetase A/UDP-N-acetylmuramate--L-alanine ligase [K01921; EC 6.3.2.4]
L2BLST_00804: putative bifunctional UDP-N-acetylmuramoylalanyl-D-glutamate--2,6-diaminopimelate ligase/UDP-N-acetylmuramoyl-tripeptide:D-alanyl-D-alanine ligase [K01929; EC 6.3.2.10]
L2BLST_00805: phospho-N-acetylmuramoyl-pentapeptide-transferase [K01000; EC 2.7.8.13]
L2BLST_00809: undecaprenyldiphospho-muramoylpentapeptide beta-N-acetylglucosaminyltransferase [K02563; EC 2.4.1.227]
